Linoleate metabolism in Homo sapiens (part 3 of 3)
Subsystem of ecModel_batch (SysBioChalmers/EnzymeConstrained_humanModels), a genome-scale metabolic model of Homo sapiens. It holds 438 reactions and 70 genes.

305. (No2) (HMR_2460No2)
   0.00020745 prot_P07099 [extracellular] + pmet_HMR_2460 [endoplasmic reticulum] => 9,10-hydroxyoctadec-12(Z)-enoate [endoplasmic reticulum]
   Genes: EPHX1

306. (No2) (HMR_2456No2)
   2.1786e-05 prot_P10635 [extracellular] + pmet_HMR_2456 [endoplasmic reticulum] => 9(10)-EpOME [endoplasmic reticulum] + H2O [endoplasmic reticulum] + NADP+ [endoplasmic reticulum]
   Genes: CYP2D6

307. (No3) (HMR_2456No3)
   2.1786e-05 prot_P20815 [extracellular] + pmet_HMR_2456 [endoplasmic reticulum] => 9(10)-EpOME [endoplasmic reticulum] + H2O [endoplasmic reticulum] + NADP+ [endoplasmic reticulum]
   Genes: CYP3A5

308. (No4) (HMR_2456No4)
   2.1786e-05 prot_P33260 [extracellular] + pmet_HMR_2456 [endoplasmic reticulum] => 9(10)-EpOME [endoplasmic reticulum] + H2O [endoplasmic reticulum] + NADP+ [endoplasmic reticulum]
   Genes: CYP2C18

309. (No5) (HMR_2456No5)
   1.177e-05 prot_P05181 [extracellular] + pmet_HMR_2456 [endoplasmic reticulum] => 9(10)-EpOME [endoplasmic reticulum] + H2O [endoplasmic reticulum] + NADP+ [endoplasmic reticulum]
   Genes: CYP2E1

310. (No6) (HMR_2456No6)
   2.1786e-05 prot_P51589 [extracellular] + pmet_HMR_2456 [endoplasmic reticulum] => 9(10)-EpOME [endoplasmic reticulum] + H2O [endoplasmic reticulum] + NADP+ [endoplasmic reticulum]
   Genes: CYP2J2

311. (No7) (HMR_2456No7)
   5.3163e-06 prot_P11511 [extracellular] + pmet_HMR_2456 [endoplasmic reticulum] => 9(10)-EpOME [endoplasmic reticulum] + H2O [endoplasmic reticulum] + NADP+ [endoplasmic reticulum]
   Genes: CYP19A1

312. (No8) (HMR_2456No8)
   2.1786e-05 prot_Q16678 [extracellular] + pmet_HMR_2456 [endoplasmic reticulum] => 9(10)-EpOME [endoplasmic reticulum] + H2O [endoplasmic reticulum] + NADP+ [endoplasmic reticulum]
   Genes: CYP1B1

313. (No9) (HMR_2456No9)
   1.177e-05 prot_P11712 [extracellular] + pmet_HMR_2456 [endoplasmic reticulum] => 9(10)-EpOME [endoplasmic reticulum] + H2O [endoplasmic reticulum] + NADP+ [endoplasmic reticulum]
   Genes: CYP2C9

314. (No10) (HMR_2456No10)
   2.1786e-05 prot_P10632 [extracellular] + pmet_HMR_2456 [endoplasmic reticulum] => 9(10)-EpOME [endoplasmic reticulum] + H2O [endoplasmic reticulum] + NADP+ [endoplasmic reticulum]
   Genes: CYP2C8

315. (No11) (HMR_2456No11)
   2.1786e-05 prot_P04798 [extracellular] + pmet_HMR_2456 [endoplasmic reticulum] => 9(10)-EpOME [endoplasmic reticulum] + H2O [endoplasmic reticulum] + NADP+ [endoplasmic reticulum]
   Genes: CYP1A1

316. (No12) (HMR_2456No12)
   2.1786e-05 prot_P05177 [extracellular] + pmet_HMR_2456 [endoplasmic reticulum] => 9(10)-EpOME [endoplasmic reticulum] + H2O [endoplasmic reticulum] + NADP+ [endoplasmic reticulum]
   Genes: CYP1A2

317. (No13) (HMR_2456No13)
   2.1786e-05 prot_P13584 [extracellular] + pmet_HMR_2456 [endoplasmic reticulum] => 9(10)-EpOME [endoplasmic reticulum] + H2O [endoplasmic reticulum] + NADP+ [endoplasmic reticulum]
   Genes: CYP4B1

318. (No14) (HMR_2456No14)
   2.1786e-05 prot_Q7Z449 [extracellular] + pmet_HMR_2456 [endoplasmic reticulum] => 9(10)-EpOME [endoplasmic reticulum] + H2O [endoplasmic reticulum] + NADP+ [endoplasmic reticulum]
   Genes: CYP2U1

319. (No15) (HMR_2456No15)
   2.1786e-05 prot_P08684 [extracellular] + pmet_HMR_2456 [endoplasmic reticulum] => 9(10)-EpOME [endoplasmic reticulum] + H2O [endoplasmic reticulum] + NADP+ [endoplasmic reticulum]
   Genes: CYP3A4

320. (No16) (HMR_2456No16)
   2.1786e-05 prot_P24462 [extracellular] + pmet_HMR_2456 [endoplasmic reticulum] => 9(10)-EpOME [endoplasmic reticulum] + H2O [endoplasmic reticulum] + NADP+ [endoplasmic reticulum]
   Genes: CYP3A7

321. (No17) (HMR_2456No17)
   1.177e-05 prot_P33261 [extracellular] + pmet_HMR_2456 [endoplasmic reticulum] => 9(10)-EpOME [endoplasmic reticulum] + H2O [endoplasmic reticulum] + NADP+ [endoplasmic reticulum]
   Genes: CYP2C19

322. (No18) (HMR_2456No18)
   2.1786e-05 prot_Q96SQ9 [extracellular] + pmet_HMR_2456 [endoplasmic reticulum] => 9(10)-EpOME [endoplasmic reticulum] + H2O [endoplasmic reticulum] + NADP+ [endoplasmic reticulum]
   Genes: CYP2S1

323. (No19) (HMR_2456No19)
   0.0006065 prot_Q9HBI6 [extracellular] + pmet_HMR_2456 [endoplasmic reticulum] => 9(10)-EpOME [endoplasmic reticulum] + H2O [endoplasmic reticulum] + NADP+ [endoplasmic reticulum]
   Genes: CYP4F11

324. (No20) (HMR_2456No20)
   2.1786e-05 prot_Q86W10 [extracellular] + pmet_HMR_2456 [endoplasmic reticulum] => 9(10)-EpOME [endoplasmic reticulum] + H2O [endoplasmic reticulum] + NADP+ [endoplasmic reticulum]
   Genes: CYP4Z1

325. (No21) (HMR_2456No21)
   2.1786e-05 prot_Q9HCS2 [extracellular] + pmet_HMR_2456 [endoplasmic reticulum] => 9(10)-EpOME [endoplasmic reticulum] + H2O [endoplasmic reticulum] + NADP+ [endoplasmic reticulum]
   Genes: CYP4F12

326. (No22) (HMR_2456No22)
   2.1786e-05 prot_Q8N118 [extracellular] + pmet_HMR_2456 [endoplasmic reticulum] => 9(10)-EpOME [endoplasmic reticulum] + H2O [endoplasmic reticulum] + NADP+ [endoplasmic reticulum]
   Genes: CYP4X1

327. (No23) (HMR_2456No23)
   2.1786e-05 prot_P98187 [extracellular] + pmet_HMR_2456 [endoplasmic reticulum] => 9(10)-EpOME [endoplasmic reticulum] + H2O [endoplasmic reticulum] + NADP+ [endoplasmic reticulum]
   Genes: CYP4F8

328. (No24) (HMR_2456No24)
   1.177e-05 prot_P20813 [extracellular] + pmet_HMR_2456 [endoplasmic reticulum] => 9(10)-EpOME [endoplasmic reticulum] + H2O [endoplasmic reticulum] + NADP+ [endoplasmic reticulum]
   Genes: CYP2B6

329. (No25) (HMR_2456No25)
   2.1786e-05 prot_P24903 [extracellular] + pmet_HMR_2456 [endoplasmic reticulum] => 9(10)-EpOME [endoplasmic reticulum] + H2O [endoplasmic reticulum] + NADP+ [endoplasmic reticulum]
   Genes: CYP2F1

330. (No26) (HMR_2456No26)
   2.1786e-05 prot_Q16696 [extracellular] + pmet_HMR_2456 [endoplasmic reticulum] => 9(10)-EpOME [endoplasmic reticulum] + H2O [endoplasmic reticulum] + NADP+ [endoplasmic reticulum]
   Genes: CYP2A13

331. (No27) (HMR_2456No27)
   2.1786e-05 prot_P20853 [extracellular] + pmet_HMR_2456 [endoplasmic reticulum] => 9(10)-EpOME [endoplasmic reticulum] + H2O [endoplasmic reticulum] + NADP+ [endoplasmic reticulum]
   Genes: CYP2A7

332. (No28) (HMR_2456No28)
   1.177e-05 prot_P11509 [extracellular] + pmet_HMR_2456 [endoplasmic reticulum] => 9(10)-EpOME [endoplasmic reticulum] + H2O [endoplasmic reticulum] + NADP+ [endoplasmic reticulum]
   Genes: CYP2A6

333. (arm) (arm_HMR_2457)
   H+ + linoleate + NADPH + O2 => pmet_HMR_2457  (cytosol)
   Genes: CYP3A43 or CYP2D6 or CYP3A5 or CYP2C18 or CYP2E1 or CYP2J2 or CYP19A1 or CYP1B1 or CYP2C9 or CYP2C8 or CYP1A1 or CYP1A2 or CYP4B1 or CYP2U1 or CYP3A4 or CYP3A7 or CYP2C19 or CYP2S1 or CYP4F11 or CYP4Z1 or CYP4F12 or CYP4X1 or CYP4F8 or CYP2B6 or CYP2F1 or CYP2A13 or CYP2A7 or CYP2A6 or ENSG00000272532 or ENSG00000275211 or ENSG00000280905 or ENSG00000282966 or ENSG00000283284

334. (No1) (HMR_2457No1)
   2.1786e-05 prot_Q9HB55 [extracellular] + pmet_HMR_2457 [cytosol] => 12(13)-EpOME [cytosol] + H2O [cytosol] + NADP+ [cytosol]
   Genes: CYP3A43

335. (No2) (HMR_2457No2)
   2.1786e-05 prot_P10635 [extracellular] + pmet_HMR_2457 [cytosol] => 12(13)-EpOME [cytosol] + H2O [cytosol] + NADP+ [cytosol]
   Genes: CYP2D6

336. (No3) (HMR_2457No3)
   2.1786e-05 prot_P20815 [extracellular] + pmet_HMR_2457 [cytosol] => 12(13)-EpOME [cytosol] + H2O [cytosol] + NADP+ [cytosol]
   Genes: CYP3A5

337. (No4) (HMR_2457No4)
   2.1786e-05 prot_P33260 [extracellular] + pmet_HMR_2457 [cytosol] => 12(13)-EpOME [cytosol] + H2O [cytosol] + NADP+ [cytosol]
   Genes: CYP2C18

338. (No5) (HMR_2457No5)
   1.177e-05 prot_P05181 [extracellular] + pmet_HMR_2457 [cytosol] => 12(13)-EpOME [cytosol] + H2O [cytosol] + NADP+ [cytosol]
   Genes: CYP2E1

339. (No6) (HMR_2457No6)
   2.1786e-05 prot_P51589 [extracellular] + pmet_HMR_2457 [cytosol] => 12(13)-EpOME [cytosol] + H2O [cytosol] + NADP+ [cytosol]
   Genes: CYP2J2

340. (No7) (HMR_2457No7)
   5.3163e-06 prot_P11511 [extracellular] + pmet_HMR_2457 [cytosol] => 12(13)-EpOME [cytosol] + H2O [cytosol] + NADP+ [cytosol]
   Genes: CYP19A1

341. (No8) (HMR_2457No8)
   2.1786e-05 prot_Q16678 [extracellular] + pmet_HMR_2457 [cytosol] => 12(13)-EpOME [cytosol] + H2O [cytosol] + NADP+ [cytosol]
   Genes: CYP1B1

342. (No9) (HMR_2457No9)
   1.177e-05 prot_P11712 [extracellular] + pmet_HMR_2457 [cytosol] => 12(13)-EpOME [cytosol] + H2O [cytosol] + NADP+ [cytosol]
   Genes: CYP2C9

343. (No10) (HMR_2457No10)
   2.1786e-05 prot_P10632 [extracellular] + pmet_HMR_2457 [cytosol] => 12(13)-EpOME [cytosol] + H2O [cytosol] + NADP+ [cytosol]
   Genes: CYP2C8

344. (No11) (HMR_2457No11)
   2.1786e-05 prot_P04798 [extracellular] + pmet_HMR_2457 [cytosol] => 12(13)-EpOME [cytosol] + H2O [cytosol] + NADP+ [cytosol]
   Genes: CYP1A1

345. (No12) (HMR_2457No12)
   2.1786e-05 prot_P05177 [extracellular] + pmet_HMR_2457 [cytosol] => 12(13)-EpOME [cytosol] + H2O [cytosol] + NADP+ [cytosol]
   Genes: CYP1A2

346. (No13) (HMR_2457No13)
   2.1786e-05 prot_P13584 [extracellular] + pmet_HMR_2457 [cytosol] => 12(13)-EpOME [cytosol] + H2O [cytosol] + NADP+ [cytosol]
   Genes: CYP4B1

347. (No14) (HMR_2457No14)
   2.1786e-05 prot_Q7Z449 [extracellular] + pmet_HMR_2457 [cytosol] => 12(13)-EpOME [cytosol] + H2O [cytosol] + NADP+ [cytosol]
   Genes: CYP2U1

348. (No15) (HMR_2457No15)
   2.1786e-05 prot_P08684 [extracellular] + pmet_HMR_2457 [cytosol] => 12(13)-EpOME [cytosol] + H2O [cytosol] + NADP+ [cytosol]
   Genes: CYP3A4

349. (No16) (HMR_2457No16)
   2.1786e-05 prot_P24462 [extracellular] + pmet_HMR_2457 [cytosol] => 12(13)-EpOME [cytosol] + H2O [cytosol] + NADP+ [cytosol]
   Genes: CYP3A7

350. (No17) (HMR_2457No17)
   1.177e-05 prot_P33261 [extracellular] + pmet_HMR_2457 [cytosol] => 12(13)-EpOME [cytosol] + H2O [cytosol] + NADP+ [cytosol]
   Genes: CYP2C19

351. (No18) (HMR_2457No18)
   2.1786e-05 prot_Q96SQ9 [extracellular] + pmet_HMR_2457 [cytosol] => 12(13)-EpOME [cytosol] + H2O [cytosol] + NADP+ [cytosol]
   Genes: CYP2S1

352. (No19) (HMR_2457No19)
   0.0006065 prot_Q9HBI6 [extracellular] + pmet_HMR_2457 [cytosol] => 12(13)-EpOME [cytosol] + H2O [cytosol] + NADP+ [cytosol]
   Genes: CYP4F11

353. (No20) (HMR_2457No20)
   2.1786e-05 prot_Q86W10 [extracellular] + pmet_HMR_2457 [cytosol] => 12(13)-EpOME [cytosol] + H2O [cytosol] + NADP+ [cytosol]
   Genes: CYP4Z1

354. (No21) (HMR_2457No21)
   2.1786e-05 prot_Q9HCS2 [extracellular] + pmet_HMR_2457 [cytosol] => 12(13)-EpOME [cytosol] + H2O [cytosol] + NADP+ [cytosol]
   Genes: CYP4F12

355. (No22) (HMR_2457No22)
   2.1786e-05 prot_Q8N118 [extracellular] + pmet_HMR_2457 [cytosol] => 12(13)-EpOME [cytosol] + H2O [cytosol] + NADP+ [cytosol]
   Genes: CYP4X1

356. (No23) (HMR_2457No23)
   2.1786e-05 prot_P98187 [extracellular] + pmet_HMR_2457 [cytosol] => 12(13)-EpOME [cytosol] + H2O [cytosol] + NADP+ [cytosol]
   Genes: CYP4F8

357. (No24) (HMR_2457No24)
   1.177e-05 prot_P20813 [extracellular] + pmet_HMR_2457 [cytosol] => 12(13)-EpOME [cytosol] + H2O [cytosol] + NADP+ [cytosol]
   Genes: CYP2B6

358. (No25) (HMR_2457No25)
   2.1786e-05 prot_P24903 [extracellular] + pmet_HMR_2457 [cytosol] => 12(13)-EpOME [cytosol] + H2O [cytosol] + NADP+ [cytosol]
   Genes: CYP2F1

359. (No26) (HMR_2457No26)
   2.1786e-05 prot_Q16696 [extracellular] + pmet_HMR_2457 [cytosol] => 12(13)-EpOME [cytosol] + H2O [cytosol] + NADP+ [cytosol]
   Genes: CYP2A13

360. (No27) (HMR_2457No27)
   2.1786e-05 prot_P20853 [extracellular] + pmet_HMR_2457 [cytosol] => 12(13)-EpOME [cytosol] + H2O [cytosol] + NADP+ [cytosol]
   Genes: CYP2A7

361. (No28) (HMR_2457No28)
   1.177e-05 prot_P11509 [extracellular] + pmet_HMR_2457 [cytosol] => 12(13)-EpOME [cytosol] + H2O [cytosol] + NADP+ [cytosol]
   Genes: CYP2A6

362. (arm) (arm_HMR_2458)
   H+ + linoleate + NADPH + O2 => pmet_HMR_2458  (endoplasmic reticulum)
   Genes: CYP3A43 or CYP2D6 or CYP3A5 or CYP2C18 or CYP2E1 or CYP2J2 or CYP19A1 or CYP1B1 or CYP2C9 or CYP2C8 or CYP1A1 or CYP1A2 or CYP4B1 or CYP2U1 or CYP3A4 or CYP3A7 or CYP2C19 or CYP2S1 or CYP4F11 or CYP4Z1 or CYP4F12 or CYP4X1 or CYP4F8 or CYP2B6 or CYP2F1 or CYP2A13 or CYP2A7 or CYP2A6 or ENSG00000272532 or ENSG00000275211 or ENSG00000280905 or ENSG00000282966 or ENSG00000283284

363. (No1) (HMR_2458No1)
   2.1786e-05 prot_Q9HB55 [extracellular] + pmet_HMR_2458 [endoplasmic reticulum] => 12(13)-EpOME [endoplasmic reticulum] + H2O [endoplasmic reticulum] + NADP+ [endoplasmic reticulum]
   Genes: CYP3A43

364. (arm) (arm_HMR_2466)
   12(13)-EpOME + H2O => pmet_HMR_2466  (endoplasmic reticulum)
   Genes: EPHX2 or EPHX1

365. (No1) (HMR_2466No1)
   5.5556e-05 prot_P34913 [extracellular] + pmet_HMR_2466 [endoplasmic reticulum] => 12,13-hydroxyoctadec-9(z)-enoate [endoplasmic reticulum]
   Genes: EPHX2

366. (arm) (arm_HMR_2468)
   12,13-hydroxyoctadec-9(z)-enoate + UDP-glucuronate => pmet_HMR_2468  (endoplasmic reticulum)
   Genes: UGT2B10 or UGT2A3 or UGT2B28 or UGT3A1 or UGT2B4 or UGT1A6 or UGT3A2 or UGT2B7 or UGT2A1 or UGT2B15 or UGT2B17 or UGT2B11 or UGT1A5 or UGT1A9 or UGT1A1 or ENSG00000242366 or UGT1A10 or UGT1A3 or UGT1A7 or UGT1A4

367. (No1) (HMR_2468No1)
   1.9399e-07 prot_P36537 [extracellular] + pmet_HMR_2468 [endoplasmic reticulum] => 12-hydroxy-13-O-D-glucuronoside-octadec-(9Z)-enoate [endoplasmic reticulum] + H+ [endoplasmic reticulum] + UDP [endoplasmic reticulum]
   Genes: UGT2B10

368. (No2) (HMR_2468No2)
   1.9399e-07 prot_Q6UWM9 [extracellular] + pmet_HMR_2468 [endoplasmic reticulum] => 12-hydroxy-13-O-D-glucuronoside-octadec-(9Z)-enoate [endoplasmic reticulum] + H+ [endoplasmic reticulum] + UDP [endoplasmic reticulum]
   Genes: UGT2A3

369. (No3) (HMR_2468No3)
   1.9399e-07 prot_Q9BY64 [extracellular] + pmet_HMR_2468 [endoplasmic reticulum] => 12-hydroxy-13-O-D-glucuronoside-octadec-(9Z)-enoate [endoplasmic reticulum] + H+ [endoplasmic reticulum] + UDP [endoplasmic reticulum]
   Genes: UGT2B28

370. (No4) (HMR_2468No4)
   1.9399e-07 prot_Q6NUS8 [extracellular] + pmet_HMR_2468 [endoplasmic reticulum] => 12-hydroxy-13-O-D-glucuronoside-octadec-(9Z)-enoate [endoplasmic reticulum] + H+ [endoplasmic reticulum] + UDP [endoplasmic reticulum]
   Genes: UGT3A1

371. (No5) (HMR_2468No5)
   1.9399e-07 prot_P06133 [extracellular] + pmet_HMR_2468 [endoplasmic reticulum] => 12-hydroxy-13-O-D-glucuronoside-octadec-(9Z)-enoate [endoplasmic reticulum] + H+ [endoplasmic reticulum] + UDP [endoplasmic reticulum]
   Genes: UGT2B4

372. (No6) (HMR_2468No6)
   1.9399e-07 prot_P19224 [extracellular] + pmet_HMR_2468 [endoplasmic reticulum] => 12-hydroxy-13-O-D-glucuronoside-octadec-(9Z)-enoate [endoplasmic reticulum] + H+ [endoplasmic reticulum] + UDP [endoplasmic reticulum]
   Genes: UGT1A6

373. (No7) (HMR_2468No7)
   1.9399e-07 prot_Q3SY77 [extracellular] + pmet_HMR_2468 [endoplasmic reticulum] => 12-hydroxy-13-O-D-glucuronoside-octadec-(9Z)-enoate [endoplasmic reticulum] + H+ [endoplasmic reticulum] + UDP [endoplasmic reticulum]
   Genes: UGT3A2

374. (No8) (HMR_2468No8)
   1.9399e-07 prot_P16662 [extracellular] + pmet_HMR_2468 [endoplasmic reticulum] => 12-hydroxy-13-O-D-glucuronoside-octadec-(9Z)-enoate [endoplasmic reticulum] + H+ [endoplasmic reticulum] + UDP [endoplasmic reticulum]
   Genes: UGT2B7

375. (No9) (HMR_2468No9)
   1.9399e-07 prot_Q9Y4X1 [extracellular] + pmet_HMR_2468 [endoplasmic reticulum] => 12-hydroxy-13-O-D-glucuronoside-octadec-(9Z)-enoate [endoplasmic reticulum] + H+ [endoplasmic reticulum] + UDP [endoplasmic reticulum]
   Genes: UGT2A1

376. (No10) (HMR_2468No10)
   1.9399e-07 prot_P54855 [extracellular] + pmet_HMR_2468 [endoplasmic reticulum] => 12-hydroxy-13-O-D-glucuronoside-octadec-(9Z)-enoate [endoplasmic reticulum] + H+ [endoplasmic reticulum] + UDP [endoplasmic reticulum]
   Genes: UGT2B15

377. (No11) (HMR_2468No11)
   1.9399e-07 prot_O75795 [extracellular] + pmet_HMR_2468 [endoplasmic reticulum] => 12-hydroxy-13-O-D-glucuronoside-octadec-(9Z)-enoate [endoplasmic reticulum] + H+ [endoplasmic reticulum] + UDP [endoplasmic reticulum]
   Genes: UGT2B17

378. (No12) (HMR_2468No12)
   1.9399e-07 prot_O75310 [extracellular] + pmet_HMR_2468 [endoplasmic reticulum] => 12-hydroxy-13-O-D-glucuronoside-octadec-(9Z)-enoate [endoplasmic reticulum] + H+ [endoplasmic reticulum] + UDP [endoplasmic reticulum]
   Genes: UGT2B11

379. (No13) (HMR_2468No13)
   1.9399e-07 prot_P35504 [extracellular] + pmet_HMR_2468 [endoplasmic reticulum] => 12-hydroxy-13-O-D-glucuronoside-octadec-(9Z)-enoate [endoplasmic reticulum] + H+ [endoplasmic reticulum] + UDP [endoplasmic reticulum]
   Genes: UGT1A5

380. (No14) (HMR_2468No14)
   1.9399e-07 prot_O60656 [extracellular] + pmet_HMR_2468 [endoplasmic reticulum] => 12-hydroxy-13-O-D-glucuronoside-octadec-(9Z)-enoate [endoplasmic reticulum] + H+ [endoplasmic reticulum] + UDP [endoplasmic reticulum]
   Genes: UGT1A9

381. (No15) (HMR_2468No15)
   1.9399e-07 prot_P22309 [extracellular] + pmet_HMR_2468 [endoplasmic reticulum] => 12-hydroxy-13-O-D-glucuronoside-octadec-(9Z)-enoate [endoplasmic reticulum] + H+ [endoplasmic reticulum] + UDP [endoplasmic reticulum]
   Genes: UGT1A1

382. (No16) (HMR_2468No16)
   1.9399e-07 prot_Q9HAW9 [extracellular] + pmet_HMR_2468 [endoplasmic reticulum] => 12-hydroxy-13-O-D-glucuronoside-octadec-(9Z)-enoate [endoplasmic reticulum] + H+ [endoplasmic reticulum] + UDP [endoplasmic reticulum]
   Genes: ENSG00000242366

383. (No17) (HMR_2468No17)
   1.9399e-07 prot_Q9HAW8 [extracellular] + pmet_HMR_2468 [endoplasmic reticulum] => 12-hydroxy-13-O-D-glucuronoside-octadec-(9Z)-enoate [endoplasmic reticulum] + H+ [endoplasmic reticulum] + UDP [endoplasmic reticulum]
   Genes: UGT1A10

384. (No18) (HMR_2468No18)
   1.9399e-07 prot_P35503 [extracellular] + pmet_HMR_2468 [endoplasmic reticulum] => 12-hydroxy-13-O-D-glucuronoside-octadec-(9Z)-enoate [endoplasmic reticulum] + H+ [endoplasmic reticulum] + UDP [endoplasmic reticulum]
   Genes: UGT1A3

385. (No19) (HMR_2468No19)
   1.9399e-07 prot_Q9HAW7 [extracellular] + pmet_HMR_2468 [endoplasmic reticulum] => 12-hydroxy-13-O-D-glucuronoside-octadec-(9Z)-enoate [endoplasmic reticulum] + H+ [endoplasmic reticulum] + UDP [endoplasmic reticulum]
   Genes: UGT1A7

386. (No20) (HMR_2468No20)
   1.9399e-07 prot_P22310 [extracellular] + pmet_HMR_2468 [endoplasmic reticulum] => 12-hydroxy-13-O-D-glucuronoside-octadec-(9Z)-enoate [endoplasmic reticulum] + H+ [endoplasmic reticulum] + UDP [endoplasmic reticulum]
   Genes: UGT1A4

387. (arm) (arm_HMR_2470)
   12,13-hydroxyoctadec-9(z)-enoate + UDP-glucuronate => pmet_HMR_2470  (endoplasmic reticulum)
   Genes: UGT2B10 or UGT2A3 or UGT2B28 or UGT3A1 or UGT2B4 or UGT1A6 or UGT3A2 or UGT2B7 or UGT2A1 or UGT2B15 or UGT2B17 or UGT2B11 or UGT1A5 or UGT1A9 or UGT1A1 or ENSG00000242366 or UGT1A10 or UGT1A3 or UGT1A7 or UGT1A4

388. (No1) (HMR_2470No1)
   1.9399e-07 prot_P36537 [extracellular] + pmet_HMR_2470 [endoplasmic reticulum] => 12-O-D-glucuronoside-13-hydroxyoctadec-(9Z)-enoate [endoplasmic reticulum] + H+ [endoplasmic reticulum] + UDP [endoplasmic reticulum]
   Genes: UGT2B10

389. (No2) (HMR_2470No2)
   1.9399e-07 prot_Q6UWM9 [extracellular] + pmet_HMR_2470 [endoplasmic reticulum] => 12-O-D-glucuronoside-13-hydroxyoctadec-(9Z)-enoate [endoplasmic reticulum] + H+ [endoplasmic reticulum] + UDP [endoplasmic reticulum]
   Genes: UGT2A3

390. (No3) (HMR_2470No3)
   1.9399e-07 prot_Q9BY64 [extracellular] + pmet_HMR_2470 [endoplasmic reticulum] => 12-O-D-glucuronoside-13-hydroxyoctadec-(9Z)-enoate [endoplasmic reticulum] + H+ [endoplasmic reticulum] + UDP [endoplasmic reticulum]
   Genes: UGT2B28

391. (No4) (HMR_2470No4)
   1.9399e-07 prot_Q6NUS8 [extracellular] + pmet_HMR_2470 [endoplasmic reticulum] => 12-O-D-glucuronoside-13-hydroxyoctadec-(9Z)-enoate [endoplasmic reticulum] + H+ [endoplasmic reticulum] + UDP [endoplasmic reticulum]
   Genes: UGT3A1

392. (No5) (HMR_2470No5)
   1.9399e-07 prot_P06133 [extracellular] + pmet_HMR_2470 [endoplasmic reticulum] => 12-O-D-glucuronoside-13-hydroxyoctadec-(9Z)-enoate [endoplasmic reticulum] + H+ [endoplasmic reticulum] + UDP [endoplasmic reticulum]
   Genes: UGT2B4

393. (No6) (HMR_2470No6)
   1.9399e-07 prot_P19224 [extracellular] + pmet_HMR_2470 [endoplasmic reticulum] => 12-O-D-glucuronoside-13-hydroxyoctadec-(9Z)-enoate [endoplasmic reticulum] + H+ [endoplasmic reticulum] + UDP [endoplasmic reticulum]
   Genes: UGT1A6

394. (No7) (HMR_2470No7)
   1.9399e-07 prot_Q3SY77 [extracellular] + pmet_HMR_2470 [endoplasmic reticulum] => 12-O-D-glucuronoside-13-hydroxyoctadec-(9Z)-enoate [endoplasmic reticulum] + H+ [endoplasmic reticulum] + UDP [endoplasmic reticulum]
   Genes: UGT3A2

395. (No8) (HMR_2470No8)
   1.9399e-07 prot_P16662 [extracellular] + pmet_HMR_2470 [endoplasmic reticulum] => 12-O-D-glucuronoside-13-hydroxyoctadec-(9Z)-enoate [endoplasmic reticulum] + H+ [endoplasmic reticulum] + UDP [endoplasmic reticulum]
   Genes: UGT2B7

396. (No9) (HMR_2470No9)
   1.9399e-07 prot_Q9Y4X1 [extracellular] + pmet_HMR_2470 [endoplasmic reticulum] => 12-O-D-glucuronoside-13-hydroxyoctadec-(9Z)-enoate [endoplasmic reticulum] + H+ [endoplasmic reticulum] + UDP [endoplasmic reticulum]
   Genes: UGT2A1

397. (No10) (HMR_2470No10)
   1.9399e-07 prot_P54855 [extracellular] + pmet_HMR_2470 [endoplasmic reticulum] => 12-O-D-glucuronoside-13-hydroxyoctadec-(9Z)-enoate [endoplasmic reticulum] + H+ [endoplasmic reticulum] + UDP [endoplasmic reticulum]
   Genes: UGT2B15

398. (No11) (HMR_2470No11)
   1.9399e-07 prot_O75795 [extracellular] + pmet_HMR_2470 [endoplasmic reticulum] => 12-O-D-glucuronoside-13-hydroxyoctadec-(9Z)-enoate [endoplasmic reticulum] + H+ [endoplasmic reticulum] + UDP [endoplasmic reticulum]
   Genes: UGT2B17

399. (No12) (HMR_2470No12)
   1.9399e-07 prot_O75310 [extracellular] + pmet_HMR_2470 [endoplasmic reticulum] => 12-O-D-glucuronoside-13-hydroxyoctadec-(9Z)-enoate [endoplasmic reticulum] + H+ [endoplasmic reticulum] + UDP [endoplasmic reticulum]
   Genes: UGT2B11

400. (No13) (HMR_2470No13)
   1.9399e-07 prot_P35504 [extracellular] + pmet_HMR_2470 [endoplasmic reticulum] => 12-O-D-glucuronoside-13-hydroxyoctadec-(9Z)-enoate [endoplasmic reticulum] + H+ [endoplasmic reticulum] + UDP [endoplasmic reticulum]
   Genes: UGT1A5

401. (No14) (HMR_2470No14)
   1.9399e-07 prot_O60656 [extracellular] + pmet_HMR_2470 [endoplasmic reticulum] => 12-O-D-glucuronoside-13-hydroxyoctadec-(9Z)-enoate [endoplasmic reticulum] + H+ [endoplasmic reticulum] + UDP [endoplasmic reticulum]
   Genes: UGT1A9

402. (No15) (HMR_2470No15)
   1.9399e-07 prot_P22309 [extracellular] + pmet_HMR_2470 [endoplasmic reticulum] => 12-O-D-glucuronoside-13-hydroxyoctadec-(9Z)-enoate [endoplasmic reticulum] + H+ [endoplasmic reticulum] + UDP [endoplasmic reticulum]
   Genes: UGT1A1

403. (No16) (HMR_2470No16)
   1.9399e-07 prot_Q9HAW9 [extracellular] + pmet_HMR_2470 [endoplasmic reticulum] => 12-O-D-glucuronoside-13-hydroxyoctadec-(9Z)-enoate [endoplasmic reticulum] + H+ [endoplasmic reticulum] + UDP [endoplasmic reticulum]
   Genes: ENSG00000242366

404. (No17) (HMR_2470No17)
   1.9399e-07 prot_Q9HAW8 [extracellular] + pmet_HMR_2470 [endoplasmic reticulum] => 12-O-D-glucuronoside-13-hydroxyoctadec-(9Z)-enoate [endoplasmic reticulum] + H+ [endoplasmic reticulum] + UDP [endoplasmic reticulum]
   Genes: UGT1A10

405. (No18) (HMR_2470No18)
   1.9399e-07 prot_P35503 [extracellular] + pmet_HMR_2470 [endoplasmic reticulum] => 12-O-D-glucuronoside-13-hydroxyoctadec-(9Z)-enoate [endoplasmic reticulum] + H+ [endoplasmic reticulum] + UDP [endoplasmic reticulum]
   Genes: UGT1A3

406. (No19) (HMR_2470No19)
   1.9399e-07 prot_Q9HAW7 [extracellular] + pmet_HMR_2470 [endoplasmic reticulum] => 12-O-D-glucuronoside-13-hydroxyoctadec-(9Z)-enoate [endoplasmic reticulum] + H+ [endoplasmic reticulum] + UDP [endoplasmic reticulum]
   Genes: UGT1A7

407. (No20) (HMR_2470No20)
   1.9399e-07 prot_P22310 [extracellular] + pmet_HMR_2470 [endoplasmic reticulum] => 12-O-D-glucuronoside-13-hydroxyoctadec-(9Z)-enoate [endoplasmic reticulum] + H+ [endoplasmic reticulum] + UDP [endoplasmic reticulum]
   Genes: UGT1A4

408. (reversible) (arm) (arm_HMR_2466_REV)
   12,13-hydroxyoctadec-9(z)-enoate => pmet_HMR_2466_REV  (endoplasmic reticulum)
   Genes: EPHX2 or EPHX1

409. (reversible) (No1) (HMR_2466_REVNo1)
   5.5556e-05 prot_P34913 [extracellular] + pmet_HMR_2466_REV [endoplasmic reticulum] => 12(13)-EpOME [endoplasmic reticulum] + H2O [endoplasmic reticulum]
   Genes: EPHX2

410. (reversible) (No2) (HMR_2466_REVNo2)
   0.00020745 prot_P07099 [extracellular] + pmet_HMR_2466_REV [endoplasmic reticulum] => 12(13)-EpOME [endoplasmic reticulum] + H2O [endoplasmic reticulum]
   Genes: EPHX1

411. (No2) (HMR_2466No2)
   0.00020745 prot_P07099 [extracellular] + pmet_HMR_2466 [endoplasmic reticulum] => 12,13-hydroxyoctadec-9(z)-enoate [endoplasmic reticulum]
   Genes: EPHX1

412. (No2) (HMR_2458No2)
   2.1786e-05 prot_P10635 [extracellular] + pmet_HMR_2458 [endoplasmic reticulum] => 12(13)-EpOME [endoplasmic reticulum] + H2O [endoplasmic reticulum] + NADP+ [endoplasmic reticulum]
   Genes: CYP2D6

413. (No3) (HMR_2458No3)
   2.1786e-05 prot_P20815 [extracellular] + pmet_HMR_2458 [endoplasmic reticulum] => 12(13)-EpOME [endoplasmic reticulum] + H2O [endoplasmic reticulum] + NADP+ [endoplasmic reticulum]
   Genes: CYP3A5

414. (No4) (HMR_2458No4)
   2.1786e-05 prot_P33260 [extracellular] + pmet_HMR_2458 [endoplasmic reticulum] => 12(13)-EpOME [endoplasmic reticulum] + H2O [endoplasmic reticulum] + NADP+ [endoplasmic reticulum]
   Genes: CYP2C18

415. (No5) (HMR_2458No5)
   1.177e-05 prot_P05181 [extracellular] + pmet_HMR_2458 [endoplasmic reticulum] => 12(13)-EpOME [endoplasmic reticulum] + H2O [endoplasmic reticulum] + NADP+ [endoplasmic reticulum]
   Genes: CYP2E1

416. (No6) (HMR_2458No6)
   2.1786e-05 prot_P51589 [extracellular] + pmet_HMR_2458 [endoplasmic reticulum] => 12(13)-EpOME [endoplasmic reticulum] + H2O [endoplasmic reticulum] + NADP+ [endoplasmic reticulum]
   Genes: CYP2J2

417. (No7) (HMR_2458No7)
   5.3163e-06 prot_P11511 [extracellular] + pmet_HMR_2458 [endoplasmic reticulum] => 12(13)-EpOME [endoplasmic reticulum] + H2O [endoplasmic reticulum] + NADP+ [endoplasmic reticulum]
   Genes: CYP19A1

418. (No8) (HMR_2458No8)
   2.1786e-05 prot_Q16678 [extracellular] + pmet_HMR_2458 [endoplasmic reticulum] => 12(13)-EpOME [endoplasmic reticulum] + H2O [endoplasmic reticulum] + NADP+ [endoplasmic reticulum]
   Genes: CYP1B1

419. (No9) (HMR_2458No9)
   1.177e-05 prot_P11712 [extracellular] + pmet_HMR_2458 [endoplasmic reticulum] => 12(13)-EpOME [endoplasmic reticulum] + H2O [endoplasmic reticulum] + NADP+ [endoplasmic reticulum]
   Genes: CYP2C9

420. (No10) (HMR_2458No10)
   2.1786e-05 prot_P10632 [extracellular] + pmet_HMR_2458 [endoplasmic reticulum] => 12(13)-EpOME [endoplasmic reticulum] + H2O [endoplasmic reticulum] + NADP+ [endoplasmic reticulum]
   Genes: CYP2C8

421. (No11) (HMR_2458No11)
   2.1786e-05 prot_P04798 [extracellular] + pmet_HMR_2458 [endoplasmic reticulum] => 12(13)-EpOME [endoplasmic reticulum] + H2O [endoplasmic reticulum] + NADP+ [endoplasmic reticulum]
   Genes: CYP1A1

422. (No12) (HMR_2458No12)
   2.1786e-05 prot_P05177 [extracellular] + pmet_HMR_2458 [endoplasmic reticulum] => 12(13)-EpOME [endoplasmic reticulum] + H2O [endoplasmic reticulum] + NADP+ [endoplasmic reticulum]
   Genes: CYP1A2

423. (No13) (HMR_2458No13)
   2.1786e-05 prot_P13584 [extracellular] + pmet_HMR_2458 [endoplasmic reticulum] => 12(13)-EpOME [endoplasmic reticulum] + H2O [endoplasmic reticulum] + NADP+ [endoplasmic reticulum]
   Genes: CYP4B1

424. (No14) (HMR_2458No14)
   2.1786e-05 prot_Q7Z449 [extracellular] + pmet_HMR_2458 [endoplasmic reticulum] => 12(13)-EpOME [endoplasmic reticulum] + H2O [endoplasmic reticulum] + NADP+ [endoplasmic reticulum]
   Genes: CYP2U1

425. (No15) (HMR_2458No15)
   2.1786e-05 prot_P08684 [extracellular] + pmet_HMR_2458 [endoplasmic reticulum] => 12(13)-EpOME [endoplasmic reticulum] + H2O [endoplasmic reticulum] + NADP+ [endoplasmic reticulum]
   Genes: CYP3A4

426. (No16) (HMR_2458No16)
   2.1786e-05 prot_P24462 [extracellular] + pmet_HMR_2458 [endoplasmic reticulum] => 12(13)-EpOME [endoplasmic reticulum] + H2O [endoplasmic reticulum] + NADP+ [endoplasmic reticulum]
   Genes: CYP3A7

427. (No17) (HMR_2458No17)
   1.177e-05 prot_P33261 [extracellular] + pmet_HMR_2458 [endoplasmic reticulum] => 12(13)-EpOME [endoplasmic reticulum] + H2O [endoplasmic reticulum] + NADP+ [endoplasmic reticulum]
   Genes: CYP2C19

428. (No18) (HMR_2458No18)
   2.1786e-05 prot_Q96SQ9 [extracellular] + pmet_HMR_2458 [endoplasmic reticulum] => 12(13)-EpOME [endoplasmic reticulum] + H2O [endoplasmic reticulum] + NADP+ [endoplasmic reticulum]
   Genes: CYP2S1

429. (No19) (HMR_2458No19)
   0.0006065 prot_Q9HBI6 [extracellular] + pmet_HMR_2458 [endoplasmic reticulum] => 12(13)-EpOME [endoplasmic reticulum] + H2O [endoplasmic reticulum] + NADP+ [endoplasmic reticulum]
   Genes: CYP4F11

430. (No20) (HMR_2458No20)
   2.1786e-05 prot_Q86W10 [extracellular] + pmet_HMR_2458 [endoplasmic reticulum] => 12(13)-EpOME [endoplasmic reticulum] + H2O [endoplasmic reticulum] + NADP+ [endoplasmic reticulum]
   Genes: CYP4Z1

431. (No21) (HMR_2458No21)
   2.1786e-05 prot_Q9HCS2 [extracellular] + pmet_HMR_2458 [endoplasmic reticulum] => 12(13)-EpOME [endoplasmic reticulum] + H2O [endoplasmic reticulum] + NADP+ [endoplasmic reticulum]
   Genes: CYP4F12

432. (No22) (HMR_2458No22)
   2.1786e-05 prot_Q8N118 [extracellular] + pmet_HMR_2458 [endoplasmic reticulum] => 12(13)-EpOME [endoplasmic reticulum] + H2O [endoplasmic reticulum] + NADP+ [endoplasmic reticulum]
   Genes: CYP4X1

433. (No23) (HMR_2458No23)
   2.1786e-05 prot_P98187 [extracellular] + pmet_HMR_2458 [endoplasmic reticulum] => 12(13)-EpOME [endoplasmic reticulum] + H2O [endoplasmic reticulum] + NADP+ [endoplasmic reticulum]
   Genes: CYP4F8

434. (No24) (HMR_2458No24)
   1.177e-05 prot_P20813 [extracellular] + pmet_HMR_2458 [endoplasmic reticulum] => 12(13)-EpOME [endoplasmic reticulum] + H2O [endoplasmic reticulum] + NADP+ [endoplasmic reticulum]
   Genes: CYP2B6

435. (No25) (HMR_2458No25)
   2.1786e-05 prot_P24903 [extracellular] + pmet_HMR_2458 [endoplasmic reticulum] => 12(13)-EpOME [endoplasmic reticulum] + H2O [endoplasmic reticulum] + NADP+ [endoplasmic reticulum]
   Genes: CYP2F1

436. (No26) (HMR_2458No26)
   2.1786e-05 prot_Q16696 [extracellular] + pmet_HMR_2458 [endoplasmic reticulum] => 12(13)-EpOME [endoplasmic reticulum] + H2O [endoplasmic reticulum] + NADP+ [endoplasmic reticulum]
   Genes: CYP2A13

437. (No27) (HMR_2458No27)
   2.1786e-05 prot_P20853 [extracellular] + pmet_HMR_2458 [endoplasmic reticulum] => 12(13)-EpOME [endoplasmic reticulum] + H2O [endoplasmic reticulum] + NADP+ [endoplasmic reticulum]
   Genes: CYP2A7

438. (No28) (HMR_2458No28)
   1.177e-05 prot_P11509 [extracellular] + pmet_HMR_2458 [endoplasmic reticulum] => 12(13)-EpOME [endoplasmic reticulum] + H2O [endoplasmic reticulum] + NADP+ [endoplasmic reticulum]
   Genes: CYP2A6